One subsystem of Model Exported from COBRA Toolbox (emilpaulitz/PCM), a genome-scale metabolic model of an organism or community that the file does not name: 3 reactions and 7 genes.

1. GCEA kinase, EC 2.7.1.31
   Adenosine 5-triphosphate + Glycerate => Adenosine 5-diphosphate + H+, proton + 3-Phosphoglycerate  (chloroplast)
   KEGG R01514

2. RuBisCO, EC 4.1.1.39
   O2, oxygen + Ribulose 1,5-bisphosphate + 3 rubisco carboxylation/oxygenation constraint => 2 H+, proton + 3-Phosphoglycerate + 2-Phosphoglycolate  (chloroplast)
   Genes: (lcl_NC_007898.3_prot_YP_008563096.1_30 and At1g67090) or (lcl_NC_007898.3_prot_YP_008563096.1_30 and At5g38410) or (lcl_NC_007898.3_prot_YP_008563096.1_30 and At5g38420) or (lcl_NC_007898.3_prot_YP_008563096.1_30 and At5g38430)
   KEGG R03140

3. 2-phosphoglycolate phosphohydrolase, EC 3.1.3.18
   H2O, water + 2-Phosphoglycolate => Orthophosphate + Glycolate  (chloroplast)
   Genes: LOC101249417 or lcl_NC_015448.3_prot_XP_004250073.1_452

Subsystem: MetaCyc:photorespiration III